Cardiolipin Biosynthesis CL(18:1(9Z)/22:6(4Z,7Z,10Z,13Z,16Z,19Z)/20:4(5Z,8Z,11Z,14Z)/16:1(9Z)) (SMP0655451)

Organism: Rattus norvegicus
Category: Metabolite Pathway / Metabolic

Description
Cardiolipin (CL) is an important component of the inner mitochondrial membrane where it constitutes about 20% of the total lipid composition. It is essential for the optimal function of numerous enzymes that are involved in mitochondrial energy metabolism (Wikipedia). Cardiolipin biosynthesis occurs mainly in the mitochondria, but there also exists an alternative synthesis route for CDP-diacylglycerol that takes place in the endoplasmic reticulum. This second route may supplement this pathway. All membrane-localized enzymes are coloured dark green in the image. First, dihydroxyacetone phosphate (or glycerone phosphate) from glycolysis is used by the cytosolic enzyme glycerol-3-phosphate dehydrogenase [NAD(+)] to synthesize sn-glycerol 3-phosphate. Second, the mitochondrial outer membrane enzyme glycerol-3-phosphate acyltransferase esterifies an acyl-group to the sn-1 position of sn-glycerol 3-phosphate to form 1-acyl-sn-glycerol 3-phosphate (lysophosphatidic acid or LPA). Third, the enzyme 1-acyl-sn-glycerol-3-phosphate acyltransferase converts LPA into phosphatidic acid (PA or 1,2-diacyl-sn-glycerol 3-phosphate) by esterifying an acyl-group to the sn-2 position of the glycerol backbone. PA is then transferred to the inner mitochondrial membrane to continue cardiolipin synthesis. Fourth, magnesium-dependent phosphatidate cytidylyltransferase catalyzes the conversion of PA into CDP-diacylglycerol. Fifth, CDP-diacylglycerol--glycerol-3-phosphate 3-phosphatidyltransferase synthesizes phosphatidylglycerophosphate (PGP). Sixth, phosphatidylglycerophosphatase and protein-tyrosine phosphatase dephosphorylates PGP to form phosphatidylglycerol (PG). Last, cardiolipin synthase catalyzes the synthesis of cardiolipin by transferring a phosphatidyl group from a second CDP-diacylglycerol to PG. It requires a divalent metal cation cofactor.

References
PMID 15057822, PMID 22673903, PMID 15489334, PMID 15632090